Cardiolipin Biosynthesis CL(14:0/18:2(9Z,12Z)/18:1(9Z)/22:5(4Z,7Z,10Z,13Z,16Z)) (SMP0275555, PW277351)

Organism: Mus musculus
Category: Metabolite Pathway / Metabolic
Propagated by homology from PW202850

Description:
Cardiolipin (CL) is an important component of the inner mitochondrial membrane where it constitutes about 20% of the total lipid composition. It is essential for the optimal function of numerous enzymes that are involved in mitochondrial energy metabolism (Wikipedia). Cardiolipin biosynthesis occurs mainly in the mitochondria, but there also exists an alternative synthesis route for CDP-diacylglycerol that takes place in the endoplasmic reticulum. This second route may supplement this pathway. All membrane-localized enzymes are coloured dark green in the image. First, dihydroxyacetone phosphate (or glycerone phosphate) from glycolysis is used by the cytosolic enzyme glycerol-3-phosphate dehydrogenase [NAD(+)] to synthesize sn-glycerol 3-phosphate. Second, the mitochondrial outer membrane enzyme glycerol-3-phosphate acyltransferase esterifies an acyl-group to the sn-1 position of sn-glycerol 3-phosphate to form 1-acyl-sn-glycerol 3-phosphate (lysophosphatidic acid or LPA). Third, the enzyme 1-acyl-sn-glycerol-3-phosphate acyltransferase converts LPA into phosphatidic acid (PA or 1,2-diacyl-sn-glycerol 3-phosphate) by esterifying an acyl-group to the sn-2 position of the glycerol backbone. PA is then transferred to the inner mitochondrial membrane to continue cardiolipin synthesis. Fourth, magnesium-dependent phosphatidate cytidylyltransferase catalyzes the conversion of PA into CDP-diacylglycerol. Fifth, CDP-diacylglycerol--glycerol-3-phosphate 3-phosphatidyltransferase synthesizes phosphatidylglycerophosphate (PGP). Sixth, phosphatidylglycerophosphatase and protein-tyrosine phosphatase dephosphorylates PGP to form phosphatidylglycerol (PG). Last, cardiolipin synthase catalyzes the synthesis of cardiolipin by transferring a phosphatidyl group from a second CDP-diacylglycerol to PG. It requires a divalent metal cation cofactor.

Proteins:
Glycerol-3-phosphate dehydrogenase [NAD(+)], cytoplasmic (Gpd1, P13707); Glycerol-3-phosphate dehydrogenase [NAD(+)], cytoplasmic (Gpd1, Q5DTS5); 1-Acyl-sn-glycerol-3-phosphate acyltransferase epsilon (Agpat5, Q9D1E8); 1-acyl-sn-glycerol-3-phosphate acyltransferase epsilon (Agpat5, Q8CGN6); Phosphatidate cytidylyltransferase 2 (Cds2, Q99L43); Phosphatidate cytidylyltransferase 2 (Cds2, Q6NSU1); CDP-diacylglycerol--glycerol-3-phosphate 3-phosphatidyltransferase, mitochondrial (Pgs1, Q8BHF7); CDP-diacylglycerol--glycerol-3-phosphate 3-phosphatidyltransferase, mitochondrial (Pgs1, Q8R4R7); Phosphatidylglycerophosphatase and protein-tyrosine phosphatase 1 (Ptpmt1, Q66GT5); Phosphatidylglycerophosphatase and protein-tyrosine phosphatase 1 (Ptpmt1, Q9D622); Glycerol-3-phosphate acyltransferase; Cardiolipin synthase

Genes in the diagram:
Gpam, Crls1

Metabolites:
CDP-DG(14:0/18:2(9Z,12Z)); CDP-DG(18:1(9Z)/22:5(4Z,7Z,10Z,13Z,16Z)); Coenzyme A; Cytidine monophosphate; Cytidine triphosphate; Dihydroxyacetone phosphate; Glycerol 3-phosphate; Hydrogen Ion; Linoleoyl-CoA; LysoPA(14:0/0:0); NAD; NADH; PA(14:0/18:2(9Z,12Z)); PG(16:0/16:0); PGP(14:0/18:2(9Z,12Z)); Phosphate; Pyrophosphate; Tetradecanoyl-CoA ; Water

Reactions among these elements:
1. Dihydroxyacetone phosphate + NADH => Glycerol 3-phosphate + NAD; enzyme: Glycerol-3-phosphate dehydrogenase [NAD(+)], cytoplasmic (Gpd1)
2. CDP-DG(14:0/18:2(9Z,12Z)) + Glycerol 3-phosphate => PGP(14:0/18:2(9Z,12Z)) + Cytidine monophosphate; enzyme: CDP-diacylglycerol--glycerol-3-phosphate 3-phosphatidyltransferase, mitochondrial
3. Tetradecanoyl-CoA  + Glycerol 3-phosphate => Coenzyme A + LysoPA(14:0/0:0); enzyme: Glycerol-3-phosphate acyltransferase (Gpam), glycerol-3-phosphate acyltransferase
4. LysoPA(14:0/0:0) + Linoleoyl-CoA => Coenzyme A + PA(14:0/18:2(9Z,12Z)); enzyme: 1-Acyl-sn-glycerol-3-phosphate acyltransferase epsilon

References:
PMID 3027100, PMID 3755721, PMID 3015943, PMID 1721057, PMID 16682971, PMID 16141072